KBase model GCF_000772105.1: beta-Alanine metabolism
Organism: Vibrio tubiashii ATCC 19109
5 reactions and 9 genes.
The model file names no subsystems; reactions are grouped by the subsystem or pathway that their identifiers have in BiGG, VMH, KEGG or MetaCyc, so a group may be only a fragment of its pathway.

- NAD + CoA + 3-Oxopropanoate <=> NADH + CO2 + Acetyl-CoA in the cytosol. 3-Oxopropanoate:NAD+ oxidoreductase (decarboxylating, CoA-acetylating) (EC 1.2.1.18, 1.2.1.27), encoded by IX91_RS06305 and IX91_RS20380. KEGG R00705.
- 3-Hydroxypropanoyl-CoA <=> H2O + Acrylyl-CoA in the cytosol. 3-Hydroxypropionyl-CoA hydro-lyase (EC 4.2.1.116, 4.2.1.17), encoded by IX91_RS21030 and fadB and fadJ. KEGG R03045.
- L-Alanine + 3-Oxopropanoate => Pyruvate + beta-Alanine in the cytosol. L-Alanine:3-oxopropanoate aminotransferase (EC 2.6.1.18), no gene assigned. KEGG R00907.
- NADH + 2 H+ + beta-Alanine <=> H2O + NAD + 3-Aminopropanal in the cytosol. 3-aminopropanal:NAD+ oxidoreductase (EC 1.2.1.-, 1.2.1.19, 1.2.1.3), encoded by exaC and IX91_RS21675 and IX91_RS23405. KEGG R00904.
- ATP + beta-Alanine + Pantoate => PPi + AMP + 2 H+ + PAN in the cytosol. (R)-Pantoate:beta-alanine ligase (AMP-forming) (EC 6.3.2.1), encoded by panC. KEGG R02473.